Cardiolipin Biosynthesis CL(20:3(11Z,14Z,17Z)/14:0/18:1(9Z)/20:4(5Z,8Z,11Z,14Z)) (SMP0229048)

Organism: Homo sapiens
Category: Metabolite Pathway / Metabolic

Summary
Cardiolipin (CL) is an important component of the inner mitochondrial membrane where it constitutes about 20% of the total lipid composition. It is essential for the optimal function of numerous enzymes that are involved in mitochondrial energy metabolism (Wikipedia). Cardiolipin biosynthesis occurs mainly in the mitochondria, but there also exists an alternative synthesis route for CDP-diacylglycerol that takes place in the endoplasmic reticulum. This second route may supplement this pathway. All membrane-localized enzymes are coloured dark green in the image. First, dihydroxyacetone phosphate (or glycerone phosphate) from glycolysis is used by the cytosolic enzyme glycerol-3-phosphate dehydrogenase [NAD(+)] to synthesize sn-glycerol 3-phosphate. Second, the mitochondrial outer membrane enzyme glycerol-3-phosphate acyltransferase esterifies an acyl-group to the sn-1 position of sn-glycerol 3-phosphate to form 1-acyl-sn-glycerol 3-phosphate (lysophosphatidic acid or LPA). Third, the enzyme 1-acyl-sn-glycerol-3-phosphate acyltransferase converts LPA into phosphatidic acid (PA or 1,2-diacyl-sn-glycerol 3-phosphate) by esterifying an acyl-group to the sn-2 position of the glycerol backbone. PA is then transferred to the inner mitochondrial membrane to continue cardiolipin synthesis. Fourth, magnesium-dependent phosphatidate cytidylyltransferase catalyzes the conversion of PA into CDP-diacylglycerol. Fifth, CDP-diacylglycerol--glycerol-3-phosphate 3-phosphatidyltransferase synthesizes phosphatidylglycerophosphate (PGP). Sixth, phosphatidylglycerophosphatase and protein-tyrosine phosphatase dephosphorylates PGP to form phosphatidylglycerol (PG). Last, cardiolipin synthase catalyzes the synthesis of cardiolipin by transferring a phosphatidyl group from a second CDP-diacylglycerol to PG. It requires a divalent metal cation cofactor.

Reactions among these elements
1. Dihydroxyacetone phosphate + NADH => Glycerol 3-phosphate + NAD; enzyme: Glycerol-3-phosphate dehydrogenase [NAD(+)], cytoplasmic (GPD1)

Proteins
Glycerol-3-phosphate dehydrogenase [NAD(+)], cytoplasmic (GPD1, P21695); 1-Acyl-sn-glycerol-3-phosphate acyltransferase epsilon (AGPAT5, Q9NUQ2); Phosphatidate cytidylyltransferase 2 (CDS2, O95674); CDP-diacylglycerol--glycerol-3-phosphate 3-phosphatidyltransferase, mitochondrial (PGS1, Q32NB8); Phosphatidylglycerophosphatase and protein-tyrosine phosphatase 1 (PTPMT1, Q8WUK0); Cardiolipin synthase (CRLS1, Q9UJA2); Glycerol-3-phosphate acyltransferase

Genes in the diagram
GPAM

Metabolites
CDP-DG(18:1(9Z)/20:4(5Z,8Z,11Z,14Z)); Coenzyme A; Cytidine monophosphate; Cytidine triphosphate; Dihydroxyacetone phosphate; Eicosatrienoyl-CoA; Glycerol 3-phosphate; Hydrogen Ion; NAD; NADH; PG(16:0/16:0); Phosphate; Pyrophosphate; Tetradecanoyl-CoA ; Water

References
PMID 16678169, PMID 21173190, PMID 22409430, PMID 16460752, PMID 24549054, PMID 7772607, PMID 14702039, PMID 17974005